AGORA2 Helicobacter pylori Hp H 45: Urea cycle
Organism: Helicobacter pylori Hp H 45
5 reactions and 7 genes.
Reactions are grouped by the subsystem they have in other AGORA2 strains.

1. Arginase (ARGN), EC 3.5.3.1
   L-arginine + Water -> Ornithine + Urea  (cytoplasm)
   Genes: WP_000604496.1 or AYS09_RS07075

2. Glycine Amidinotransferase, Cytosolic (GLYAMDTRc), EC 2.1.4.1
   L-arginine + Glycine <-> guanidinoacetic acid + Ornithine  (cytoplasm)
   Genes: AYS09_RS06850 or WP_001155100.1

3. Ornithine Decarboxylase (ORNDC), EC 4.1.1.17
   proton + Ornithine -> Carbon dioxide + Putrescine  (cytoplasm)
   Genes: WP_000483622.1 or AYS09_RS00915

4. Spermidine Synthase (SPMS), EC 2.5.1.16
   S-Adenosylmethioninamine + Putrescine -> 5-Methylthioadenosine + proton + Spermidine  (cytoplasm)
   Genes: AYS09_RS04340

5. L-Glutamate 5-Semialdehyde Dehydratase (Spontaneous) (G5SADs)
   L-Glutamate 5-semialdehyde -> 1-Pyrroline-5-carboxylate + Water + proton  (cytoplasm)

Genes: WP_000604496.1, AYS09_RS07075, AYS09_RS06850, WP_001155100.1, WP_000483622.1, AYS09_RS00915, AYS09_RS04340